AGORA2 Pseudomonas aeruginosa 19BR: Alanine and aspartate metabolism
Organism: Pseudomonas aeruginosa 19BR
11 reactions and 26 genes.
Reactions are grouped by the subsystem they have in other AGORA2 strains.

reaction | equation | compartment | EC | gene rule | PMID
Alanine Racemase | L-alanine ⇌ D-alanine | cytoplasm | 5.1.1.1 | 1051003.3.5632.peg or 1051003.3.6029.peg | -
D-alanine--D-alanine ligase (EC 6.3.2.4) | 2 D-alanine + ATP → ADP + D-Alanyl-D-alanine + H+ + phosphate | cytoplasm | 6.3.2.4 | - | -
D-Amino acid dehydrogenase | D-alanine + FAD + H2O → FADH2 + Ammonium + Pyruvate | cytoplasm | 1.4.99.1 | IAI_RS0130300 or WP_003098274.1 | -
ala-L[c]:3-oxopropanoate aminotransferase | 2-methyl-3-oxopropanoate + L-alanine ⇌ (S)-3-aminoisobutyric acid + Pyruvate | cytoplasm | 2.6.1.18 | IAI_RS0101125 or IAI_RS0130345 or IAI_RS0127685 or IAI_RS0101530 or IAI_RS0100705 | -
N-Acetyl-L-Aspartate Amidohydrolase | N-acetyl-L-aspartate(2-) + H2O → Acetate + L-aspartate | cytoplasm | 3.5.1.15 | IAI_RS0128270 | -
Argininosuccinate Synthase | L-aspartate + ATP + L-citrulline → AMP + N(omega)-(L-Arginino)succinate + H+ + Diphosphate | cytoplasm | 6.3.4.5 | 1051003.3.4003_23.peg | -
Argininosuccinate Lyase | N(omega)-(L-Arginino)succinate ⇌ L-arginine + Fumarate | cytoplasm | 4.3.2.1 | 1051003.3.3020_25.peg or 1051003.3.3995_25.peg or 1051003.3.5990_26.peg | -
Asparagine Synthase (Glutamine-Hydrolysing) | L-aspartate + ATP + L-glutamine + H2O → AMP + L-asparagine + L-glutamate + H+ + Diphosphate | cytoplasm | 6.3.5.4 | 1051003.3.2191_11.peg or 1051003.3.3957_11.peg or 1051003.3.58_11.peg | -
L-Asparagine Amidohydrolase / Cyanoamino Acid Metabolism / Nitrogen Metabolism Ec:3.5.1.1 Ec:3.5.1.38 | L-asparagine + H2O → L-aspartate + Ammonium | cytoplasm | 3.5.1.38 | 1051003.3.2417_16.peg | -
L-aspartase | L-aspartate → Fumarate + Ammonium | cytoplasm | 4.3.1.1 | IAI_RS0130955 or IAI_RS0107815 or WP_003096822.1 | -
Aspartate Transaminase | 2-Oxoglutarate + L-aspartate ⇌ L-glutamate + Oxaloacetate | cytoplasm | 2.6.1.1 | 1051003.3.2133.peg or 1051003.3.4693.peg or 1051003.3.4728.peg or 1051003.3.6011.peg or 1051003.3.6166.peg | -